One subsystem of Hyphomicrobium-nitrativorans (paromita98/RECONSTRUCTION-OF-GENOME-SCALE-METABOLIC-MODEL), a genome-scale metabolic model of Hyphomicrobium nitrativorans: 11 reactions and 3 genes.

- NADP + 5-10-Methylenetetrahydrofolate <-> NADPH + 5-10-Methenyltetrahydrofolate in the cytosol. 5,10-methylenetetrahydrofolate:NADP+ oxidoreductase (EC 1.5.1.5), encoded by NC_022997_1_791248_792144.
- H2O + 5-10-Methenyltetrahydrofolate <-> H+ + 10-Formyltetrahydrofolate in the cytosol. 5,10-Methenyltetrahydrofolate 5-hydrolase(decyclizing) (EC 3.5.4.9), encoded by NC_022997_1_791248_792144.
- 2 H+ + 5-Formiminotetrahydrofolate -> NH3 + 5-10-Methenyltetrahydrofolate in the cytosol. 5-Formiminotetrahydrofolate ammonia-lyase (cyclizing) (EC 4.3.1.4), encoded by NC_022997_1_1299013_1299939.
- L-Serine -> Pyruvate + NH3 in the cytosol. L-serine ammonia-lyase (EC 4.3.1.17, 4.2.1.13), no gene assigned.
- CO2 + H+ + Acetyl-CoA + 2 Reducedferredoxin <-> Pyruvate + CoA + 2 Oxidizedferredoxin in the cytosol. pyruvate ferredoxin oxidoreductase (EC 1.2.7.1, 1.2.7.2), no gene assigned.
- Pyruvate + 2 H+ + CoA + FMN -> CO2 + Acetyl-CoA + FMNH2 in the cytosol. PDH2 (EC 1.2.7.1, 1.2.7.2), no gene assigned.
- CoA + 2-Oxobutyrate + 2 Oxidizedferredoxin -> CO2 + H+ + Propionyl-CoA + 2 Reducedferredoxin in the cytosol. 2-oxobutanoate:ferredoxin 2-oxidoreductase (CoA-propionylating) (EC 1.2.7.1, 1.2.7.2), no gene assigned.
- L-Serine <-> H2O + Dehydroalanine in the cytosol. L-Serine hydro-lyase (deaminating) (EC 4.3.1.17, 4.2.1.13), no gene assigned.
- H2O + Dehydroalanine -> Pyruvate + NH3 in the cytosol. 2-Aminoacrylate aminohydrolase (EC 4.3.1.17, 4.2.1.13), no gene assigned.
- H2O + Glycine + 5-10-Methylenetetrahydrofolate <-> L-Serine + Tetrahydrofolate in the cytosol. 5,10-Methylenetetrahydrofolate:glycine hydroxymethyltransferase (EC 2.1.2.1), encoded by NC_022997_1_1937976_1939247.
- L-Serine + H4MPT -> H2O + Glycine + 5,10-Methylenetetrahydromethanopterin in the cytosol. 5,10-methylenetetrahydromethanopterin:glycine hydroxymethyltransferase (EC 2.1.2.1), encoded by NC_022997_1_1937976_1939247. Closed in the default model.

Genes: NC_022997_1_1937976_1939247, NC_022997_1_791248_792144, NC_022997_1_1299013_1299939

Subsystem: purine nucleobases degradation II (anaerobic)